MetaCyc:glucose and glucose-1-phosphate degradation in an organism or community that the file does not name
Subsystem of Model Exported from COBRA Toolbox (emilpaulitz/PCM), a genome-scale metabolic model of an organism or community that the file does not name. It holds 4 reactions and 7 genes.

reaction | equation | compartment | EC | gene rule | PMID
ATP:D-glucose 6-phosphotransferase | Adenosine 5-triphosphate + Glucose + H+, proton -> Adenosine 5-diphosphate + D-Glucose 6-phosphate | chloroplast | 2.7.1.1, 2.7.1.2 | LOC113357138 | -
alpha-D-glucose 1,6-phosphomutase | 2 H+, proton + Glucose 1-phosphate <-> D-Glucose 6-phosphate | chloroplast | 5.4.2.2 | LOC113275010 or LOC113304587 or lcl_NC_039361.1_prot_XP_026380222.1_1045 or lcl_NC_039365.1_prot_XP_026409513.1_1039 | -
Phosphoglucomutase | beta-D-glucose 6-phosphate <-> Glucose 1-phosphate | chloroplast | 5.4.2.2 | LOC113275010 or LOC113304587 or lcl_NC_039361.1_prot_XP_026380222.1_1045 or lcl_NC_039361.1_prot_XP_026380897.1_2074 or lcl_NC_039362.1_prot_XP_026386751.1_2107 or lcl_NC_039365.1_prot_XP_026409513.1_1039 | -
D-glucono-1,5-lactone lactonohydrolase | H2O, water + D-Glucono-1,5-lactone -> D-Gluconic acid | chloroplast | 3.1.1.17 | - | -

Genes: LOC113357138, LOC113275010, LOC113304587, lcl_NC_039361.1_prot_XP_026380222.1_1045, lcl_NC_039365.1_prot_XP_026409513.1_1039, lcl_NC_039361.1_prot_XP_026380897.1_2074, lcl_NC_039362.1_prot_XP_026386751.1_2107